P3_C10 (Mvgnu/glyclact): ATP-driven transport
Organism: an organism or community that the file does not name
11 reactions and 16 genes.
The model file names no subsystems; reactions are grouped by the subsystem or pathway that their identifiers have in BiGG, VMH, KEGG or MetaCyc, so a group may be only a fragment of its pathway.

reaction | equation | compartment | EC | gene rule | PMID
ARGabc: L-arginine transport via ABC system | L-Arginine [extracellular space] + ATP [cytosol] + H2O [cytosol] → ADP [cytosol] + L-Arginine [cytosol] + H+ [cytosol] + Phosphate [cytosol] | several | 3.6.3.21 | DEICAJGL_00322 or DEICAJGL_02818 or DEICAJGL_02820 or DEICAJGL_03852 or (DEICAJGL_03852 and DEICAJGL_03853 and DEICAJGL_03854) | -
ASNabc: L-asparagine transport via ABC system | L-Asparagine [extracellular space] + ATP [cytosol] + H2O [cytosol] → ADP [cytosol] + L-Asparagine [cytosol] + H+ [cytosol] + Phosphate [cytosol] | several | - | DEICAJGL_00322 or DEICAJGL_02818 or DEICAJGL_03852 | -
GLYabc: Glycine transport via ABC system | ATP [cytosol] + Glycine [extracellular space] + H2O [cytosol] → ADP [cytosol] + Glycine [cytosol] + H+ [cytosol] + Phosphate [cytosol] | several | - | DEICAJGL_00322 or DEICAJGL_02818 or DEICAJGL_03852 | -
LYSabc: L-lysine transport via ABC system | ATP [cytosol] + H2O [cytosol] + L-Lysine [extracellular space] → ADP [cytosol] + H+ [cytosol] + L-Lysine [cytosol] + Phosphate [cytosol] | several | 3.6.3.21 | DEICAJGL_00322 or DEICAJGL_02818 or DEICAJGL_03852 | -
NAabc | ATP [cytosol] + H2O [cytosol] + Sodium [extracellular space] → ADP [cytosol] + H+ [cytosol] + Sodium [cytosol] + Phosphate [cytosol] | several | - | DEICAJGL_02512 or DEICAJGL_05433 | -
NO3abc | ATP [cytosol] + H2O [cytosol] + Nitrate [extracellular space] → ADP [cytosol] + H+ [cytosol] + Nitrate [cytosol] + Phosphate [cytosol] | several | - | DEICAJGL_05349 or DEICAJGL_05350 or (DEICAJGL_02844 and DEICAJGL_02845 and DEICAJGL_04329) | -
PHEabc | ATP [cytosol] + H2O [cytosol] + L-Phenylalanine [extracellular space] → ADP [cytosol] + H+ [cytosol] + L-Phenylalanine [cytosol] + Phosphate [cytosol] | several | - | DEICAJGL_00322 or DEICAJGL_02818 or DEICAJGL_03852 | -
SERabc: L-serine transport via ABC system | ATP [cytosol] + H2O [cytosol] + L-Serine [extracellular space] → ADP [cytosol] + H+ [cytosol] + Phosphate [cytosol] + L-Serine [cytosol] | several | - | DEICAJGL_00322 or DEICAJGL_02818 or DEICAJGL_03852 | -
THRabc: L-threonine transport via ABC system | ATP [cytosol] + H2O [cytosol] + L-Threonine [extracellular space] → ADP [cytosol] + H+ [cytosol] + Phosphate [cytosol] + L-Threonine [cytosol] | several | - | DEICAJGL_00322 or DEICAJGL_02818 or DEICAJGL_03852 or (DEICAJGL_04156 and DEICAJGL_04157 and DEICAJGL_04158) | -
TRPabc | ATP [cytosol] + H2O [cytosol] + L-Tryptophan [extracellular space] → ADP [cytosol] + H+ [cytosol] + Phosphate [cytosol] + L-Tryptophan [cytosol] | several | - | DEICAJGL_00322 or DEICAJGL_02818 or DEICAJGL_03852 | -
TYRabc | ATP [cytosol] + H2O [cytosol] + L-Tyrosine [extracellular space] → ADP [cytosol] + H+ [cytosol] + Phosphate [cytosol] + L-Tyrosine [cytosol] | several | - | DEICAJGL_00322 or DEICAJGL_02818 or DEICAJGL_03852 | -

Genes: DEICAJGL_00322, DEICAJGL_02818, DEICAJGL_02820, DEICAJGL_03852, DEICAJGL_03853, DEICAJGL_03854, DEICAJGL_02512, DEICAJGL_05433, DEICAJGL_05349, DEICAJGL_05350, DEICAJGL_02844, DEICAJGL_02845, DEICAJGL_04329, DEICAJGL_04156, DEICAJGL_04157, DEICAJGL_04158